Lysine biosynthesis in Acinetobacter baumannii strain 470.1822
Subsystem of iCN718 strain model 470.1822, a genome-scale metabolic model of Acinetobacter baumannii strain 470.1822. It holds 11 reactions and 14 genes.

reaction | equation | compartment | EC | gene rule | PMID
SDPTA: Succinyldiaminopimelate transaminase | 2-Oxoglutarate + N-Succinyl-LL-2,6-diaminoheptanedioate <=> L-Glutamate + N-Succinyl-2-L-amino-6-oxoheptanedioate | cytosol | 2.6.1.17 | ABAYE2181 | -
SDPDS: Succinyl-diaminopimelate desuccinylase | H2O + N-Succinyl-LL-2,6-diaminoheptanedioate => LL-2,6-Diaminoheptanedioate + Succinate | cytosol | 3.5.1.18 | ABAYE0676 | -
DAPE: Diaminopimelate epimerase | LL-2,6-Diaminoheptanedioate <=> Meso-2,6-Diaminoheptanedioate | cytosol | 5.1.1.7 | ABAYE0861 | -
DAPDC: Diaminopimelate decarboxylase | Meso-2,6-Diaminoheptanedioate + H+ => CO2 + L-Lysine | cytosol | 4.1.1.20 | ABAYE0860 | -
LYSTRS: Lysyl-tRNA synthetase | ATP C10H12N5O13P3 + L-Lysine + TRNA(Lys) => AMP C10H12N5O7P + L-Lysine-tRNA (Lys) + Diphosphate | cytosol | 6.1.1.6 | ABAYE0854 or ABAYE2794 | -
DHDPS: Dihydrodipicolinate synthase | L-Aspartate 4-semialdehyde + Pyruvate => 2,3-Dihydrodipicolinate + 2 H2O + H+ | cytosol | - | ABAYE0058 or ABAYE2388 or ABAYE2878 or ABAYE3671 | -
DHDPRx_r: Dihydrodipicolinate reductase (NADH) reversible | 2,3-Dihydrodipicolinate + H+ + Nicotinamide adenine dinucleotide - reduced => Nicotinamide adenine dinucleotide + 2,3,4,5-Tetrahydrodipicolinate | cytosol | 1.3.1.26 | ABAYE0036 | -
THDPS: Tetrahydrodipicolinate succinylase | H2O + Succinyl-CoA + 2,3,4,5-Tetrahydrodipicolinate => Coenzyme A + N-Succinyl-2-L-amino-6-oxoheptanedioate | cytosol | 2.3.1.117 | ABAYE0923 | -
DHDPRy: Dihydrodipicolinate reductase (NADPH) | 2,3-Dihydrodipicolinate + H+ + Nicotinamide adenine dinucleotide phosphate - reduced => Nicotinamide adenine dinucleotide phosphate + 2,3,4,5-Tetrahydrodipicolinate | cytosol | 1.3.1.26 | ABAYE0036 | -
HSDxi: Homoserine dehydrogenase  NADH   irreversible | L-Aspartate 4-semialdehyde + H+ + Nicotinamide adenine dinucleotide - reduced <=> L-Homoserine + Nicotinamide adenine dinucleotide | cytosol | 1.1.1.3 | ABAYE1937 or ABAYE3530 | -
HSDy: Homoserine dehydrogenase (NADPH) | L-Homoserine + Nicotinamide adenine dinucleotide phosphate <=> L-Aspartate 4-semialdehyde + H+ + Nicotinamide adenine dinucleotide phosphate - reduced | cytosol | 1.1.1.3 | ABAYE1937 or ABAYE3530 | -